sucrose degradation III (sucrose invertase) in an organism or community that the file does not name
Subsystem of 1_base (AuReMe/MeneVal), a genome-scale metabolic model of an organism or community that the file does not name. It holds 3 reactions and 11 genes.

1. ATP:D-fructose 6-phosphotransferase
   β-D-fructofuranose + ATP → H+ + β-D-fructofuranose 6-phosphate + ADP  (cytosol)
   Genes: (c0503) or (c4014 and c4021) or (c4014) or (c4021)

2. Glucose-6-phosphate isomerase
   D-glucopyranose 6-phosphate ⇌ β-D-fructofuranose 6-phosphate  (cytosol)
   Genes: c4991

3. Glucokinase
   D-glucopyranose + ATP → D-glucopyranose 6-phosphate + ADP + H+  (cytosol)
   Genes: (c1394) or (c1657) or (c2927) or (c3976) or (c1658) or (c0751) or (c1985)